One subsystem of AGORA2 Helicobacter pylori GAM252Bi, a genome-scale metabolic model of Helicobacter pylori GAM252Bi, version 2.01: 57 reactions and 27 genes.
Reactions are grouped by the subsystem they have in other AGORA2 strains.

1. 2,3-Cyclic UMP 3-nucleotidohydrolase, EC 3.1.4.16
   2,3-cyclic UMP(1-) + H2O → 3-UMP(2-) + H+  (cytoplasm)
   Genes: HMPREF1413_RS04145
   MetaNetX MNXR34

2. 2,3-Cyclic CMP 3-nucleotidohydrolase, EC 3.1.4.16
   2,3-Cyclic CMP + H2O → 3-cmp + H+  (cytoplasm)
   Genes: HMPREF1413_RS04145
   MetaNetX MNXR35

3. 2,3-Cyclic AMP 3-nucleotidohydrolase, EC 3.1.4.16
   2,3-Cyclic AMP + H2O → 3-AMP(2-) + H+  (cytoplasm)
   Genes: HMPREF1413_RS04145
   MetaNetX MNXR36

4. 2,3-Cyclic GMP 3-nucleotidohydrolase, EC 3.1.4.16
   2,3-Cyclic GMP + H2O → 3-GMP + H+  (cytoplasm)
   Genes: HMPREF1413_RS04145
   MetaNetX MNXR37

5. Adenylate Kinase, EC 2.7.4.3
   AMP + ATP ⇌ 2 ADP  (cytoplasm)
   Genes: 1159041.3.1302_17.peg
   Rhea 12976; KEGG R00127; MetaNetX MNXR95450

6. adenylate kinase (Inorganic triphosphate), EC 2.7.4.3
   AMP + triphosphate(5-) ⇌ ADP + Diphosphate  (cytoplasm)
   Genes: HMPREF1413_RS03345 or WP_000811254.1
   MetaNetX MNXR480

7. Adentylate Kinase (GTP), EC 2.7.4.10, 2.7.4.4
   AMP + GTP ⇌ ADP + GDP  (cytoplasm)
   Genes: 1159041.3.1302_17.peg
   MetaNetX MNXR95452

8. 3, 5-Bisphosphate Nucleotidase, EC 3.1.3.7, 3.1.3.97
   H2O + adenosine 3,5-bismonophosphate(4-) → AMP + phosphate  (cytoplasm)
   Rhea 10043; KEGG R00188; MetaNetX MNXR96321

9. Cytidylate Kinase (CMP), EC 2.7.4.14, 2.7.4.25
   ATP + CMP ⇌ ADP + CDP  (cytoplasm)
   Rhea 11603; KEGG R00512; MetaNetX MNXR97047

10. adenylate kinase (CTP)
   AMP + CTP ⇌ ADP + CDP  (cytoplasm)
   Genes: 1159041.3.1302_17.peg

11. Nucleoside-Diphosphate Kinase (ATP:CDP), EC 2.7.4.6
   ATP + CDP ⇌ ADP + CTP  (cytoplasm)
   Genes: HMPREF1413_RS07775 or WP_000813752.1
   Rhea 25240; KEGG R00570; MetaNetX MNXR101936

12. dCTP deaminase, EC 3.5.4.13
   CTP + H2O + H+ → Ammonium + UTP  (cytoplasm)
   Genes: WP_000523105.1 or HMPREF1413_RS08975
   MetaNetX MNXR82167

13. CTP Synthase (NH3), EC 6.3.4.2
   ATP + Ammonium + UTP → ADP + CTP + 2 H+ + phosphate  (cytoplasm)
   Genes: HMPREF1413_RS07005
   Rhea 16600; KEGG R00571; MetaNetX MNXR96944

14. Nucleoside-Diphosphate Kinase (ATP:UDP), EC 2.7.4.6
   ATP + UDP ⇌ ADP + UTP  (cytoplasm)
   Genes: 1159041.3.908_16.peg
   Rhea 25101; KEGG R00156; MetaNetX MNXR101935

15. Uridine triphosphate:AMP phosphotransferase, EC 2.7.4.10
   AMP + UTP ⇌ ADP + UDP  (cytoplasm)
   Genes: 1159041.3.1302_17.peg
   MetaNetX MNXR73615

16. Ribonucleoside-Diphosphate Reductase (CDP), EC 1.17.4.1
   CDP + Reduced thioredoxin → dCDP + H2O + Oxidized thioredoxin  (cytoplasm)
   Genes: HMPREF1413_RS08935 or HMPREF1413_RS03945
   KEGG R02024; MetaNetX MNXR104064

17. adenylate kinase (dCTP)
   AMP + dCTP ⇌ ADP + dCDP  (cytoplasm)
   Genes: 1159041.3.1302_17.peg

18. Nucleoside-Diphosphate Kinase (ATP:dCDP), EC 2.7.4.6
   ATP + dCDP ⇌ ADP + dCTP  (cytoplasm)
   Genes: HMPREF1413_RS07775 or WP_000813752.1
   Rhea 27681; KEGG R02326; MetaNetX MNXR101939

19. dCTP deaminase, EC 3.5.4.13
   dCTP + H2O + H+ → dUTP + Ammonium  (cytoplasm)
   Genes: WP_000523105.1 or HMPREF1413_RS08975
   Rhea 22683; KEGG R02325; MetaNetX MNXR97201

20. adenylate kinase (dUTP)
   AMP + dUTP ⇌ ADP + dUDP  (cytoplasm)
   Genes: 1159041.3.1302_17.peg

21. Nucleoside-Diphosphate Kinase (ATP:dUDP), EC 2.7.4.6
   ATP + dUDP ⇌ ADP + dUTP  (cytoplasm)
   Genes: HMPREF1413_RS07775 or WP_000813752.1
   Rhea 28585; KEGG R02331; MetaNetX MNXR101938

22. ATP:dUMP Phosphotransferase, EC 3.2.1.18
   ATP + dUMP ⇌ ADP + dUDP  (cytoplasm)
   Genes: WP_001058030.1 or HMPREF1413_RS07115 or WP_001950138.1
   MetaNetX MNXR70065

23. Deoxyguanylate Kinase (dGMP:ATP), EC 2.7.4.12, 2.7.4.13, 2.7.4.8
   ATP + dGMP ⇌ ADP + dGDP  (cytoplasm)
   Genes: WP_001058030.1 or HMPREF1413_RS07115 or HMPREF1413_RS07115 or WP_001058030.1
   Rhea 12700; KEGG R02090; MetaNetX MNXR97320

24. adenylate kinase (dGTP)
   AMP + dGTP ⇌ ADP + dGDP  (cytoplasm)
   Genes: 1159041.3.1302_17.peg

25. Nucleoside-Diphosphate Kinase (ATP:dGDP), EC 2.7.4.6
   ATP + dGDP ⇌ ADP + dGTP  (cytoplasm)
   Genes: HMPREF1413_RS07775 or WP_000813752.1
   Rhea 27693; KEGG R01857; MetaNetX MNXR96118

26. Deoxyuridine Phosphorylase, EC 2.4.2.1, 2.4.2.2, 2.4.2.3, 2.4.2.4
   Deoxyuridine + phosphate ⇌ 2-Deoxy-D-ribose 1-phosphate + uracil  (cytoplasm)
   Genes: HMPREF1413_RS05110 or WP_001949649.1
   Rhea 22827; KEGG R02484; MetaNetX MNXR97818

27. Nucleoside-Diphosphate Kinase (ATP:GDP), EC 2.7.4.6
   ATP + GDP ⇌ ADP + GTP  (cytoplasm)
   Genes: HMPREF1413_RS07775 or WP_000813752.1
   Rhea 27689; KEGG R00330; MetaNetX MNXR96119

28. Nucleoside-Diphosphate Kinase (ATP:DIDP), EC 2.7.4.6
   ATP + dIDP ⇌ ADP + dITP(4-)  (cytoplasm)
   Genes: WP_000813752.1
   Rhea 30942; KEGG R03530; MetaNetX MNXR101934

29. Nucleoside-Diphosphate Kinase (ATP:IDP), EC 2.7.4.6
   ATP + IDP(3-) ⇌ ADP + ITP(3-)  (cytoplasm)
   Genes: HMPREF1413_RS07775 or WP_000813752.1
   Rhea 30350; KEGG R00722; MetaNetX MNXR101941

30. ATP:nucleoside-phosphate phosphotransferase
   ATP + Nucleoside phosphate ⇌ ADP + Nucleoside diphosphate  (cytoplasm)
   Genes: WP_001058030.1 or HMPREF1413_RS07115

31. 5-Nucleotidase (dAMP), EC 3.1.3.5, 3.1.3.89
   dAMP(2-) + H2O → 2-deoxyadenosine + phosphate  (cytoplasm)
   Genes: WP_001950188.1
   Rhea 29374; KEGG R02088; MetaNetX MNXR102036

32. 5-Nucleotidase (AMP), EC 3.1.3.5
   AMP + H2O → Adenosine + phosphate  (cytoplasm)
   Genes: WP_001950188.1
   Rhea 29378; KEGG R00183; MetaNetX MNXR102037

33. Adenosine Kinase, EC 2.7.1.20, 2.7.1.74
   Adenosine + ATP → ADP + AMP + H+  (cytoplasm)
   Genes: WP_001949836.1 or HMPREF1413_RS08350
   Rhea 20827; KEGG R00185; MetaNetX MNXR95456

34. Purine-Nucleoside Phosphorylase (Adenosine), EC 2.4.2.1
   Adenosine + phosphate ⇌ Adenine + alpha-D-Ribose 1-phosphate  (cytoplasm)
   Genes: HMPREF1413_RS05110 or WP_001949649.1
   Rhea 27645; KEGG R01561; MetaNetX MNXR103343

35. Purine-Nucleoside Phosphorylase (Xanthosine), EC 2.4.2.-, 2.4.2.1
   phosphate + xanthosine ⇌ alpha-D-Ribose 1-phosphate + Xanthine  (cytoplasm)
   Genes: HMPREF1413_RS05110 or WP_001949649.1
   Rhea 27641; KEGG R02297; MetaNetX MNXR103349

36. 5-Nucleotidase (dGMP), EC 3.1.3.5, 3.1.3.89
   dGMP + H2O → Deoxyguanosine + phosphate  (cytoplasm)
   Genes: WP_001950188.1
   Rhea 29382; KEGG R01968; MetaNetX MNXR102038

37. guanosine-3,5-bis(diphosphate) 3-diphosphatase, EC 3.1.7.2
   H2O + Guanosine 3,5-bis(diphosphate) → GDP + Diphosphate  (cytoplasm)
   Genes: HMPREF1413_RS05480
   MetaNetX MNXR69771

38. Ribonucleoside-Diphosphate Reductase (ADP), EC 1.17.4.1
   ADP + Reduced thioredoxin → dADP + H2O + Oxidized thioredoxin  (cytoplasm)
   Genes: HMPREF1413_RS08935 or HMPREF1413_RS03945
   KEGG R02017; MetaNetX MNXR104060

39. adenylate kinase (dATP)
   AMP + dATP ⇌ ADP + dADP  (cytoplasm)
   Genes: 1159041.3.1302_17.peg

40. guanylate kinase (GMPdATP), EC 2.7.4.8
   dATP + GMP ⇌ dADP + GDP  (cytoplasm)
   Genes: HMPREF1413_RS07115 or WP_001058030.1
   MetaNetX MNXR69139

41. Nucleoside-Diphosphate Kinase (ATP:dADP), EC 2.7.4.6
   ATP + dADP ⇌ ADP + dATP  (cytoplasm)
   Genes: HMPREF1413_RS07775 or WP_000813752.1
   Rhea 27677; KEGG R01137; MetaNetX MNXR101940

42. ATP:AMP Phosphotransferase Ec:2.7.4.11
   ATP + dAMP(2-) ⇌ ADP + dADP  (cytoplasm)
   Genes: HMPREF1413_RS03345 or WP_000811254.1
   MetaNetX MNXR68634

43. Ribonucleoside-Diphosphate Reductase (GDP), EC 1.17.4.1
   GDP + Reduced thioredoxin → dGDP + H2O + Oxidized thioredoxin  (cytoplasm)
   Genes: HMPREF1413_RS08935 or HMPREF1413_RS03945
   KEGG R02019; MetaNetX MNXR104062

44. Ribonucleoside-Diphosphate Reductase (UDP), EC 1.17.4.1
   Reduced thioredoxin + UDP → dUDP + H2O + Oxidized thioredoxin  (cytoplasm)
   Genes: HMPREF1413_RS08935 or HMPREF1413_RS03945
   KEGG R02018; MetaNetX MNXR104066

45. Sulfate Adenylyltransferase, EC 2.7.7.4
   ATP + H+ + sulfate → 5-adenylyl sulfate(2-) + Diphosphate  (cytoplasm)
   Genes: 1159041.3.1013_11.peg
   KEGG R00529; MetaNetX MNXR104240

46. Thymidylate Synthase, EC 2.1.1.45
   dUMP + 5,10-Methylenetetrahydrofolate → 7,8-Dihydrofolate + dTMP  (cytoplasm)
   KEGG R02101; MetaNetX MNXR104889

47. DTMP Kinase, EC 2.7.4.12, 2.7.4.13, 2.7.4.9
   ATP + dTMP → ADP + dTDP  (cytoplasm)
   Genes: HMPREF1413_RS02885 or WP_001950138.1
   Rhea 13520; KEGG R02094; MetaNetX MNXR97804

48. adenylate kinase (dTTP)
   AMP + dTTP ⇌ ADP + dTDP  (cytoplasm)
   Genes: 1159041.3.1302_17.peg

49. Nucleoside-Diphosphate Kinase (ATP:dTDP), EC 2.7.4.6
   ATP + dTDP ⇌ ADP + dTTP  (cytoplasm)
   Genes: HMPREF1413_RS07775 or WP_000813752.1
   Rhea 27685; KEGG R02093; MetaNetX MNXR101937

50. UMP Kinase, EC 2.7.4.14, 2.7.4.22, 2.7.4.4
   ATP + UMP ⇌ ADP + UDP  (cytoplasm)
   Genes: WP_000811254.1 or HMPREF1413_RS03345 or HMPREF1413_RS07115 or WP_001058030.1
   KEGG R00158; MetaNetX MNXR105118

51. Adenylosuccinate Synthase, EC 6.3.4.4
   L-aspartate + GTP + IMP → N6-(1,2-Dicarboxyethyl)-AMP + GDP + 2 H+ + phosphate  (cytoplasm)
   Genes: 1159041.3.839.peg
   Rhea 15756; KEGG R01135; MetaNetX MNXR95495

52. Guanylate Kinase (GMP:ATP), EC 2.7.4.8
   ATP + GMP ⇌ ADP + GDP  (cytoplasm)
   Genes: WP_001058030.1 or HMPREF1413_RS07115 or WP_001058030.1 or HMPREF1413_RS07115
   Rhea 20783; KEGG R00332; MetaNetX MNXR100144

53. GMP Reductase, EC 1.7.1.7
   GMP + 2 H+ + NADPH → IMP + NADP+ + Ammonium  (cytoplasm)
   Genes: 1159041.3.1057.peg
   Rhea 17188; KEGG R01134; MetaNetX MNXR100382

54. IMP Dehydrogenase, EC 1.1.1.205
   H2O + IMP + NAD+ → H+ + NADH + Xanthosine 5-phosphate  (cytoplasm)
   Genes: 1159041.3.11_19.peg
   Rhea 11711; KEGG R01130; MetaNetX MNXR100830

55. GMP Synthase, EC 6.3.5.2
   ATP + L-glutamine + H2O + Xanthosine 5-phosphate → AMP + L-glutamate + GMP + 2 H+ + Diphosphate  (cytoplasm)
   Genes: 1159041.3.1030_17.peg
   Rhea 11683; KEGG R01231; MetaNetX MNXR100384

56. 5-Nucleotidase (GMP), EC 3.1.3.5
   GMP + H2O → Guanosine + phosphate  (cytoplasm)
   Genes: WP_001950188.1
   Rhea 27717; KEGG R01227; MetaNetX MNXR100381

57. 5-Nucleotidase (XMP), EC 3.1.3.5
   H2O + Xanthosine 5-phosphate → phosphate + xanthosine  (cytoplasm)
   Genes: WP_001950188.1
   Rhea 28533; KEGG R02719; MetaNetX MNXR102029

Subsystem: Nucleotide interconversion